Organism: Rattus norvegicus
Category: Metabolic

Summary
A triglyceride (TG, triacylglycerol, TAG, or triacylglyceride) is an ester derived from glycerol and three fatty acids. Triglycerides are the main constituents of body fat in humans and other animals, as well as vegetable fat. They are also present in the blood to enable the bidirectional transference of adipose fat and blood glucose from the liver, and are a major component of human skin oils (Wikipedia). De novo biosynthesis of triglycerides is also known as the phosphatidic acid pathway, and it is mainly associated with the liver and adipose tissue. All membrane-localized enzymes are coloured dark green in the image. First, dihydroxyacetone phosphate (or glycerone phosphate) from glycolysis is used by the cytosolic enzyme glycerol-3-phosphate dehydrogenase [NAD(+)] to synthesize sn-glycerol 3-phosphate. Second, the mitochondrial outer membrane enzyme glycerol-3-phosphate acyltransferase esterifies an acyl-group to the sn-1 position of sn-glycerol 3-phosphate to form 1-acyl-sn-glycerol 3-phosphate (lysophosphatidic acid or LPA). The next three steps are localized to the endoplasmic reticulum membrane. The enzyme 1-acyl-sn-glycerol-3-phosphate acyltransferase converts LPA into phosphatidic acid (1,2-diacyl-sn-glycerol 3-phosphate) by esterifying an acyl-group to the sn-2 position of the glycerol backbone. Next, magnesium-dependent phosphatidate phosphatase catalyzes the conversion of phosphatidic acid into diacylglycerol. Last, the enzyme diacylglycerol O-acyltransferase synthesizes triacylglycerol from diacylglycerol and a fatty acyl-CoA.

Reactions
1. NADH + Dihydroxyacetone phosphate + Hydrogen Ion => NAD + Glycerol 3-phosphate; catalyst: Glycerol-3-phosphate dehydrogenase [NAD(+)], cytoplasmic (Gpd1l)
2. Tetradecanoyl-CoA + Glycerol 3-phosphate => Coenzyme A + LPA(14:0/0:0); catalyst: Glycerol-3-phosphate acyltransferase 2, mitochondrial (Gpat2)
3. Transport: LPA(14:0/0:0) [Mitochondrial Outer Membrane] => LPA(14:0/0:0) [Endoplasmic Reticulum Membrane]
4. Linoleoyl-CoA + LPA(14:0/0:0) => Coenzyme A + PA(14:0/18:2(9Z,12Z)); catalyst: 1-acylglycerol-3-phosphate O-acyltransferase 1
5. Water + PA(14:0/18:2(9Z,12Z)) => DG(14:0/18:2(9Z,12Z)/0:0) + Phosphate; catalyst: Lipin 2
6. DG(14:0/18:2(9Z,12Z)/0:0) + Docosadienoyl-CoA => Coenzyme A + TG(14:0/18:2(9Z,12Z)/22:2(13Z,16Z)); catalyst: Diacylglycerol O-acyltransferase (Dgat1)

Linked pathways
Glycolysis via Dihydroxyacetone phosphate

Proteins
Glycerol-3-phosphate dehydrogenase [NAD(+)] (Gpd1l, D3ZAP9); Glycerol-3-phosphate acyltransferase 2, mitochondrial (Gpat2, D3ZI76); 1-acylglycerol-3-phosphate O-acyltransferase 1; Lipin 2; Diacylglycerol O-acyltransferase 1 (Dgat1, Q9ERM3)

Metabolites
Coenzyme A; DG(14:0/18:2(9Z,12Z)/0:0); Dihydroxyacetone phosphate; Docosadienoyl-CoA; Glycerol 3-phosphate; Hydrogen Ion; LPA(14:0/0:0); Linoleoyl-CoA; NAD; NADH; PA(14:0/18:2(9Z,12Z)); Phosphate; TG(14:0/18:2(9Z,12Z)/22:2(13Z,16Z)); Tetradecanoyl-CoA; Water

Pathway: De Novo Triacylglycerol Biosynthesis TG(14:0/18:2(9Z,12Z)/22:2(13Z,16Z)) (SMP0088133, PW089152)